A KEGG organism pathway
Organism: Mesorhizobium sp. M9A.F.Ca.ET.002.03.1.2 (Prokaryotes > Bacteria > Alphaproteobacteria > Mesorhizobium)
Derived from the reference map by orthology, which does not show that the pathway is active here.

Reaction sequence 1 (genes listed for only part of it):
1) Sulfur-carrier protein => Adenylyl-[sulfur-carrier protein]. Reaction R07459. No gene is listed for this step.
2) Adenylyl-[sulfur-carrier protein] => Thiocarboxy-[sulfur-carrier protein]. Reaction R07461. No gene is listed for this step.
3) New starting compound: Glycine => Iminoglycine. Glycine + Oxygen <=> Iminoglycine + Hydrogen peroxide (R07463, EC 1.4.3.19). Catalysed by glycine oxidase: thiO (EJ066_17905).
4) 1-Deoxy-D-xylulose 5-phosphate + Iminoglycine + Thiocarboxy-[sulfur-carrier protein] => 2-[(2R,5Z)-2-Carboxy-4-methylthiazol-5(2H)-ylidene]ethyl phosphate. 1-Deoxy-D-xylulose 5-phosphate + Iminoglycine + Thiocarboxy-[sulfur-carrier protein] <=> 2-[(2R,5Z)-2-Carboxy-4-methylthiazol-5(2H)-ylidene]ethyl phosphate + Sulfur-carrier protein + 2 H2O (R10247, EC 2.8.1.10). Catalysed by thiazole synthase: EJ066_17895.
5) 2-[(2R,5Z)-2-Carboxy-4-methylthiazol-5(2H)-ylidene]ethyl phosphate => 2-(2-Carboxy-4-methylthiazol-5-yl)ethyl phosphate. Reaction R09977. No gene is listed for this step.
6) New starting compound: Aminoimidazole ribotide => 4-Amino-2-methyl-5-(phosphooxymethyl)pyrimidine. Aminoimidazole ribotide + S-Adenosyl-L-methionine <=> 4-Amino-2-methyl-5-(phosphooxymethyl)pyrimidine + 5'-Deoxyadenosine + L-Methionine + Formate + CO (R03472, EC 4.1.99.17). Catalysed by phosphomethylpyrimidine synthase: thiC (EJ066_17910).
7) 4-Amino-2-methyl-5-(phosphooxymethyl)pyrimidine => 4-Amino-5-hydroxymethyl-2-methylpyrimidine diphosphate. ATP + 4-Amino-2-methyl-5-(phosphooxymethyl)pyrimidine <=> ADP + 4-Amino-5-hydroxymethyl-2-methylpyrimidine diphosphate (R04509, EC 2.7.4.7). Catalysed by hydroxymethylpyrimidine/phosphomethylpyrimidine kinase: EJ066_17885.
8) 4-Amino-5-hydroxymethyl-2-methylpyrimidine diphosphate + 2-(2-Carboxy-4-methylthiazol-5-yl)ethyl phosphate => Thiamin monophosphate. 4-Amino-5-hydroxymethyl-2-methylpyrimidine diphosphate + 2-(2-Carboxy-4-methylthiazol-5-yl)ethyl phosphate <=> Thiamin monophosphate + Diphosphate + CO2 (R10712, EC 2.5.1.3). Catalysed by thiamine-phosphate pyrophosphorylase: EJ066_05090, EJ066_17890.
9) Thiamin monophosphate => Thiamin diphosphate. Reaction R00617. No gene is listed for this step.

Reaction sequence 2 (genes listed for only part of it):
1) 5-(2-Hydroxyethyl)-4-methylthiazole => 4-Methyl-5-(2-phosphooxyethyl)thiazole. Reaction R04448. No gene is listed for this step.
2) New starting compound: 4-Amino-5-hydroxymethyl-2-methylpyrimidine => 4-Amino-2-methyl-5-(phosphooxymethyl)pyrimidine. ATP + 4-Amino-5-hydroxymethyl-2-methylpyrimidine <=> ADP + 4-Amino-2-methyl-5-(phosphooxymethyl)pyrimidine (R03471, EC 2.7.1.49). Catalysed by hydroxymethylpyrimidine/phosphomethylpyrimidine kinase: EJ066_17885.
3) 4-Amino-2-methyl-5-(phosphooxymethyl)pyrimidine => 4-Amino-5-hydroxymethyl-2-methylpyrimidine diphosphate. Reaction R04509 (EJ066_17885), as in step 7 of reaction sequence 1.
4) 4-Amino-5-hydroxymethyl-2-methylpyrimidine diphosphate + 4-Methyl-5-(2-phosphooxyethyl)thiazole => Thiamin monophosphate. 4-Amino-5-hydroxymethyl-2-methylpyrimidine diphosphate + 4-Methyl-5-(2-phosphooxyethyl)thiazole <=> Diphosphate + Thiamin monophosphate (R03223, EC 2.5.1.3). Catalysed by thiamine-phosphate pyrophosphorylase: EJ066_05090, EJ066_17890.

Further reactions:
* Thiamin monophosphate => Thiamine. Thiamin monophosphate + H2O <=> Thiamine + Orthophosphate (R02135, EC 3.1.3.100). Catalysed by ribosome biogenesis GTPase / thiamine phosphate phosphatase: rsgA (EJ066_24605).
* Thiamine => Thiamin diphosphate. ATP + Thiamine <=> AMP + Thiamin diphosphate (R00619, EC 2.7.6.2). Catalysed by thiamine pyrophosphokinase: EJ066_04915.
* Thiamin diphosphate => Thiamin monophosphate. Thiamin diphosphate + H2O <=> Thiamin monophosphate + Orthophosphate (R00615, EC 3.6.1.-). Catalysed by ribosome biogenesis GTPase / thiamine phosphate phosphatase: rsgA.
* Thiamin diphosphate => Thiamin triphosphate. Thiamin diphosphate + ADP <=> Thiamin triphosphate + AMP (R11319, EC 2.7.4.3). Catalysed by adenylate kinase: EJ066_24185.
* N-Formyl-4-amino-5-aminomethyl-2-methylpyrimidine => 4-Amino-5-aminomethyl-2-methylpyrimidine. N-Formyl-4-amino-5-aminomethyl-2-methylpyrimidine + H2O <=> 4-Amino-5-aminomethyl-2-methylpyrimidine + Formate (R11313, EC 3.5.1.-). Catalysed by formylaminopyrimidine deformylase: EJ066_22005.
* D-Glyceraldehyde 3-phosphate + Pyruvate => 1-Deoxy-D-xylulose 5-phosphate. Pyruvate + D-Glyceraldehyde 3-phosphate <=> 1-Deoxy-D-xylulose 5-phosphate + CO2 (R05636, EC 2.2.1.7). Catalysed by 1-deoxy-D-xylulose-5-phosphate synthase: EJ066_16430.
* [Enzyme]-cysteine + L-Cysteine => [Enzyme]-S-sulfanylcysteine. [Enzyme]-cysteine + L-Cysteine <=> [Enzyme]-S-sulfanylcysteine + L-Alanine (R07460, EC 2.8.1.7). Catalysed by cysteine desulfurase: EJ066_08820, nifS (EJ066_12110), EJ066_21105.

Name of this pathway: Thiamine metabolism - Mesorhizobium sp. M9A.F.Ca.ET.002.03.1.2
KEGG pathway mesm00730
Class: Metabolism > Metabolism of cofactors and vitamins
